Pseudomonas_aeruginosa_W70332_SEED_model (liaochen1988/Source_code_for_Pseudomonas_Metabolomics_Paper): Methane metabolism
Organism: Pseudomonas aeruginosa
3 reactions and 4 genes.
The model file names no subsystems; reactions are grouped by the subsystem or pathway that their identifiers have in BiGG, VMH, KEGG or MetaCyc, so a group may be only a fragment of its pathway.

reaction | equation | compartment | EC | gene rule | PMID
S-(hydroxymethyl)glutathione dehydrogenase | NAD + S-(Hydroxymethyl)glutathione <-> NADH + H+ + S-Formylglutathione | cytosol_0 | 1.-.-.-, 1.1.1.284 | fig|287.6630.peg.1392 | -
D-Fructose-1,6-bisphosphate 1-phosphohydrolase | H2O + D-fructose-1,6-bisphosphate -> Phosphate + D-fructose-6-phosphate | cytosol_0 | 3.1.3.11 | fig|287.6630.peg.5861 or fig|287.6630.peg.6 | -
D fructose 1 6 bisphosphate D glyceraldehyde 3 phosphate lyase glycerone phosphate forming | D-fructose-1,6-bisphosphate <-> Glycerone-phosphate + Glyceraldehyde3-phosphate | cytosol_0 | 4.1.2.13 | fig|287.6630.peg.611 | -

Genes: fig|287.6630.peg.1392, fig|287.6630.peg.5861, fig|287.6630.peg.6, fig|287.6630.peg.611